filtered-Reactions.tbl (DriesClose/Validation-PaRMMoSaHN): androgen biosynthesis
Organism: an organism or community that the file does not name
4 reactions and 1 gene.

1. 5alpha-pregnane-3,20-dione:NADP+ 5-oxidoreductase (rxn01583_c0), EC 1.3.1.22, 1.3.1.4, 1.3.1.30
   H+ + NADPH + Progesterone → NADP + 5alpha-Pregnane-3,20-dione  (cytosol)
   Genes: MAHDIM_03265

2. 5alpha-cholestan-3-one:NADP+ delta4-oxidoreductase (rxn01901_c0), EC 1.3.1.22, 1.3.1.4, 1.3.1.30
   H+ + NADPH + Cholestenone → NADP + 5alpha-Cholestan-3-one  (cytosol)
   Genes: MAHDIM_03265

3. 4,5alpha-dihydrocortisone:NADP+ delta4-oxidoreductase (rxn02069_c0), EC 1.3.1.22, 1.3.1.4, 1.3.1.30
   H+ + NADPH + Cortisone → NADP + 4,5alpha-Dihydrocortisone  (cytosol)
   Genes: MAHDIM_03265

4. 5alpha-Dihydrodeoxycorticosterone:NADP+ 5-oxidoreductase (rxn14322_c0), EC 1.3.1.22, 1.3.1.4, 1.3.1.30
   H+ + NADPH + DOC → NADP + Allopregnane-21-ol-3,20-dione  (cytosol)
   Genes: MAHDIM_03265